# De Novo Triacylglycerol Biosynthesis TG(21:0/21:0/a-21:0) (SMP0035470, PW036372)

Organism: Homo sapiens
Category: Metabolic

## Description
A triglyceride (TG, triacylglycerol, TAG, or triacylglyceride) is an ester derived from glycerol and three fatty acids. Triglycerides are the main constituents of body fat in humans and other animals, as well as vegetable fat. They are also present in the blood to enable the bidirectional transference of adipose fat and blood glucose from the liver, and are a major component of human skin oils. (Wikipedia) De novo biosynthesis of triglycerides is also known as the phosphatidic acid pathway, and it is mainly associated with the liver and adipose tissue. All membrane-localized enzymes are coloured dark green in the image. First, dihydroxyacetone phosphate (or glycerone phosphate) from glycolysis is used by the cytosolic enzyme glycerol-3-phosphate dehydrogenase [NAD(+)] to synthesize sn-glycerol 3-phosphate. Second, the mitochondrial outer membrane enzyme glycerol-3-phosphate acyltransferase esterifies an acyl-group to the sn-1 position of sn-glycerol 3-phosphate to form 1-acyl-sn-glycerol 3-phosphate (lysophosphatidic acid or LPA). The next three steps are localized to the endoplasmic reticulum membrane. The enzyme 1-acyl-sn-glycerol-3-phosphate acyltransferase converts LPA into phosphatidic acid (1,2-diacyl-sn-glycerol 3-phosphate) by esterifying an acyl-group to the sn-2 position of the glycerol backbone. Next, magnesium-dependent phosphatidate phosphatase catalyzes the conversion of phosphatidic acid into diacylglycerol. Last, the enzyme diacylglycerol O-acyltransferase synthesizes triacylglycerol from diacylglycerol and a fatty acyl-CoA.

## Reactions
1. NADH + Dihydroxyacetone phosphate + Hydrogen Ion => NAD + Glycerol 3-phosphate; enzyme: Glycerol-3-phosphate dehydrogenase [NAD(+)], cytoplasmic (GPD1)
2. Heneicosanoyl-CoA + Glycerol 3-phosphate => Coenzyme A + LPA(21:0/0:0); enzyme: Glycerol-3-phosphate acyltransferase 1, mitochondrial (GPAM)
3. Heneicosanoyl-CoA + LPA(21:0/0:0) => Coenzyme A + PA(21:0/21:0); enzyme: 1-acyl-sn-glycerol-3-phosphate acyltransferase alpha (AGPAT1)
4. Water + PA(21:0/21:0) => Phosphate + DG(21:0/21:0/0:0); enzyme: Phosphatidate phosphatase LPIN1 (LPIN1)
5. Anteisoheneicosanoyl-CoA + DG(21:0/21:0/0:0) => Coenzyme A + TG(21:0/21:0/a-21:0); enzyme: Diacylglycerol O-acyltransferase 1 (DGAT1)

## Linked pathways
Glycolysis via Dihydroxyacetone phosphate

## Proteins
Glycerol-3-phosphate acyltransferase 1, mitochondrial (GPAM, Q9HCL2); Glycerol-3-phosphate dehydrogenase [NAD(+)], cytoplasmic (GPD1, P21695); 1-acyl-sn-glycerol-3-phosphate acyltransferase alpha (AGPAT1, Q99943); Diacylglycerol O-acyltransferase 1 (DGAT1, O75907); Phosphatidate phosphatase LPIN1 (LPIN1, Q14693)

## Metabolites
Anteisoheneicosanoyl-CoA; Coenzyme A; DG(21:0/21:0/0:0); Dihydroxyacetone phosphate; Glycerol 3-phosphate; Heneicosanoyl-CoA; Hydrogen Ion; LPA(21:0/0:0); NAD; NADH; PA(21:0/21:0); Phosphate; TG(21:0/21:0/a-21:0); Water

## References
PMID 18238778, PMID 21873652, PMID 16214399, PMID 8944226, PMID 24549054, PMID 7772607, PMID 14702039, PMID 17974005